bin_2_unicycler (gzampieri/coco_paper): Murein Recycling
Organism: an organism or community that the file does not name
27 reactions and 19 genes.
The model file names no subsystems; reactions are grouped by the subsystem or pathway that their identifiers have in BiGG, VMH, KEGG or MetaCyc, so a group may be only a fragment of its pathway.

- H2O + Three disacharide linked murein units (tetrapeptide crosslinked tetrapeptide (A2pm->D-ala) & tetrapeptide corsslinked tetrapeptide (A2pm->D-ala)) (middle of chain) => Three disacharide linked murein units (tetrapeptide crosslinked tetrapeptide (A2pm->D-ala), one uncrosslinked tetrapaptide) (middle of chain) in the periplasm. Murein D,D-endopeptidase (murein4px4px4p) (periplasm), no gene assigned.
- Three disacharide linked murein units (tetrapeptide crosslinked tetrapeptide (A2pm->D-ala), one uncrosslinked tetrapaptide) (middle of chain) => N-Acetyl-D-glucosamine(anhydrous)N-Acetylmuramyl-tetrapeptide + Two disacharide linked murein units, tetrapeptide corsslinked tetrapeptide (A2pm->D-ala) (middle of chain) in the periplasm. Murein lytic transglycosylase (murein4px4p4p) (periplasm), encoded by bin_2_unicycler__12_15 or bin_2_unicycler__18_24 or bin_2_unicycler__2_7 or bin_2_unicycler__39_14 or bin_2_unicycler__6_99.
- N-Acetyl-D-glucosamine(anhydrous)N-Acetylmuramyl-tetrapeptide + H2O => L-alanine-D-glutamate-meso-2,6-diaminoheptanedioate-D-alanine + N-Acetyl-D-glucosamine(anhydrous)N-Acetylmuramic acid in the periplasm. N-Acetyl-D-glucosamine(anhydrous)N-Acetylmuramyl-tetrapeptide amidase (periplasm), encoded by bin_2_unicycler__1_233 or bin_2_unicycler__2_222.
- ATP [cytosol] + H2O [cytosol] + L-alanine-D-glutamate-meso-2,6-diaminoheptanedioate-D-alanine [periplasm] => L-alanine-D-glutamate-meso-2,6-diaminoheptanedioate-D-alanine [cytosol] + ADP [cytosol] + H+ [cytosol] + Phosphate [cytosol]. Tetrapeptide (LalaDgluMdapDala) transport via ABC system (periplasm), encoded by bin_2_unicycler__31_11.
- L-alanine-D-glutamate-meso-2,6-diaminoheptanedioate-D-alanine + ATP + UDP-N-acetylmuramate => ADP + H+ + Phosphate + UDP-N-acetylmuramoyl-L-alanyl-D-gamma-glutamyl-meso-2,6-diaminopimelate-D-alanine in the cytosol. UDP-N-acetylmuramate:L-alanyl-gamma-D-glutamyl-meso-diaminopimelate-D-alanine ligase, encoded by bin_2_unicycler__14_39.
- H2O + UDP-N-acetylmuramoyl-L-alanyl-D-gamma-glutamyl-meso-2,6-diaminopimelate-D-alanine => D-Alanine + UDP-N-acetylmuramoyl-L-alanyl-D-gamma-glutamyl-meso-2,6-diaminopimelate in the cytosol. UDP-N-acetylmuramoyl-L-alanyl-D-gamma-glutamyl-meso-2,6-diaminopimelate-D-alanine L,D-carboxypeptidase, no gene assigned.
- N-Acetyl-D-glucosamine(anhydrous)N-Acetylmuramic acid [periplasm] + H+ [periplasm] => N-Acetyl-D-glucosamine(anhydrous)N-Acetylmuramic acid [cytosol] + H+ [cytosol]. GlcNAc-anhMurNAc transport in via proton symport (periplasm), encoded by bin_2_unicycler__4_107.
- N-Acetyl-D-glucosamine(anhydrous)N-Acetylmuramic acid + H2O => N-Acetyl-D-glucosamine + 1,6-anhydrous-N-Acetylmuramate in the cytosol. N-Acetyl-D-glucosamine(anhydrous)N-Acetylmuramyl beta -1,4-N-acetylglucosaminidase, encoded by bin_2_unicycler__1_86 or bin_2_unicycler__7_51.
- N-Acetyl-D-glucosamine + ATP => N-Acetyl-D-glucosamine 6-phosphate + ADP + H+ in the cytosol. N-acetylglucosamine kinase (EC 2.7.1.59), no gene assigned.
- 1,6-anhydrous-N-Acetylmuramate + ATP + H2O => N-acetylmuramate 6-phosphate + ADP + H+ in the cytosol. 1,6-anhydrous-N-Acetylmuramate kinase, no gene assigned.
- N-Acetyl-D-glucosamine(anhydrous)N-Acetylmuramyl-tetrapeptide [periplasm] + H+ [periplasm] => N-Acetyl-D-glucosamine(anhydrous)N-Acetylmuramyl-tetrapeptide [cytosol] + H+ [cytosol]. GlcNAc-anhMurNAc tetrapeptide transport in via proton symport (periplasm), encoded by bin_2_unicycler__4_107.
- N-Acetyl-D-glucosamine(anhydrous)N-Acetylmuramyl-tetrapeptide + H2O => L-alanine-D-glutamate-meso-2,6-diaminoheptanedioate-D-alanine + N-Acetyl-D-glucosamine(anhydrous)N-Acetylmuramic acid in the cytosol. N-Acetyl-D-glucosamine(anhydrous)N-Acetylmuramyl-tetrapeptide amidase, encoded by bin_2_unicycler__1_233.
- N-Acetyl-D-glucosamine(anhydrous)N-Acetylmuramyl-tetrapeptide + H2O => N-Acetyl-D-glucosamine + 1,6-anhydrous-N-Acetylmuramyl-tetrapeptide in the cytosol. N-Acetyl-D-glucosamine(anhydrous)N-Acetylmuramyl-tetrapeptide beta -1,4-N-acetylglucosaminidase, encoded by bin_2_unicycler__1_86 or bin_2_unicycler__7_51.
- 1,6-anhydrous-N-Acetylmuramyl-tetrapeptide + H2O => L-alanine-D-glutamate-meso-2,6-diaminoheptanedioate-D-alanine + 1,6-anhydrous-N-Acetylmuramate in the cytosol. Anhydrous-N-Acetylmuramyl-tetrapeptide amidase, encoded by bin_2_unicycler__1_233.
- H2O + Two disacharide linked murein units, tetrapeptide corsslinked tetrapeptide (A2pm->D-ala) (middle of chain) => Two linked disacharide tetrapeptide murein units (uncrosslinked, middle of chain) in the periplasm. Murein D,D-endopeptidase (murein4px4p) (periplasm), no gene assigned.
- Two linked disacharide tetrapeptide murein units (uncrosslinked, middle of chain) => 2 N-Acetyl-D-glucosamine(anhydrous)N-Acetylmuramyl-tetrapeptide in the periplasm. Murein lytic transglycosylase (murein4p4p) (periplasm), encoded by bin_2_unicycler__12_15 or bin_2_unicycler__18_24 or bin_2_unicycler__2_7 or bin_2_unicycler__39_14 or bin_2_unicycler__6_99.
- H2O + Two disacharide linked murein units, tripeptide crosslinked tripeptide (A2pm->A2pm) (middle of chain) => Two linked disacharide tripeptide murein units (uncrosslinked, middle of chain) in the periplasm. Murein L,D-endopeptidase (murein3px3p) (periplasm), encoded by bin_2_unicycler__1_189 or bin_2_unicycler__2_188 or bin_2_unicycler__30_10 or bin_2_unicycler__32_6 or bin_2_unicycler__3_237 or bin_2_unicycler__8_46 or bin_2_unicycler__8_47.
- Two linked disacharide tripeptide murein units (uncrosslinked, middle of chain) => 2 N-Acetyl-D-glucosamine(anhydrous)N-Acetylmuramyl-tripeptide in the periplasm. Murein lytic transglycosylase (murein3p3p) (periplasm), encoded by bin_2_unicycler__12_15 or bin_2_unicycler__18_24 or bin_2_unicycler__2_7 or bin_2_unicycler__39_14 or bin_2_unicycler__6_99.
- N-Acetyl-D-glucosamine(anhydrous)N-Acetylmuramyl-tripeptide + H2O => L-alanine-D-glutamate-meso-2,6-diaminoheptanedioate + N-Acetyl-D-glucosamine(anhydrous)N-Acetylmuramic acid in the periplasm. N-Acetyl-D-glucosamine(anhydrous)N-Acetylmuramyl-tripeptide amidase (periplasm), encoded by bin_2_unicycler__1_233 or bin_2_unicycler__2_222.
- ATP [cytosol] + H2O [cytosol] + L-alanine-D-glutamate-meso-2,6-diaminoheptanedioate [periplasm] => L-alanine-D-glutamate-meso-2,6-diaminoheptanedioate [cytosol] + ADP [cytosol] + H+ [cytosol] + Phosphate [cytosol]. Tripeptide (LalaDgluMdap) transport via ABC system (periplasm), encoded by bin_2_unicycler__31_11.
- L-alanine-D-glutamate-meso-2,6-diaminoheptanedioate + ATP + UDP-N-acetylmuramate => ADP + H+ + Phosphate + UDP-N-acetylmuramoyl-L-alanyl-D-gamma-glutamyl-meso-2,6-diaminopimelate in the cytosol. UDP-N-acetylmuramate:L-alanyl-gamma-D-glutamyl-meso-diaminopimelate ligase, encoded by bin_2_unicycler__14_39.
- N-Acetyl-D-glucosamine(anhydrous)N-Acetylmuramyl-tripeptide [periplasm] + H+ [periplasm] => N-Acetyl-D-glucosamine(anhydrous)N-Acetylmuramyl-tripeptide [cytosol] + H+ [cytosol]. GlcNAc-anhMurNAc tripeptide transport in via proton symport (periplasm), encoded by bin_2_unicycler__4_107.
- N-Acetyl-D-glucosamine(anhydrous)N-Acetylmuramyl-tripeptide + H2O => L-alanine-D-glutamate-meso-2,6-diaminoheptanedioate + N-Acetyl-D-glucosamine(anhydrous)N-Acetylmuramic acid in the cytosol. N-Acetyl-D-glucosamine(anhydrous)N-Acetylmuramyl-tripeptide amidase, encoded by bin_2_unicycler__1_233.
- N-Acetyl-D-glucosamine(anhydrous)N-Acetylmuramyl-tripeptide + H2O => N-Acetyl-D-glucosamine + 1,6-anhydrous-N-Acetylmuramyl-tripeptide in the cytosol. N-Acetyl-D-glucosamine(anhydrous)N-Acetylmuramyl-tripeptide beta -1,4-N-acetylglucosaminidase, encoded by bin_2_unicycler__1_86 or bin_2_unicycler__7_51.
- 1,6-anhydrous-N-Acetylmuramyl-tripeptide + H2O => L-alanine-D-glutamate-meso-2,6-diaminoheptanedioate + 1,6-anhydrous-N-Acetylmuramate in the cytosol. Anhydrous-N-Acetylmuramyl-tripeptide amidase, encoded by bin_2_unicycler__1_233.
- H2O + Two disacharide linked murein units, pentapeptide corsslinked tripeptide (A2pm->A2pm) (middle of chain) => Two linked disacharide pentapeptide and tripeptide murein units (uncrosslinked, middle of chain) in the periplasm. Murein L,D-endopeptidase (murein5px3p) (periplasm), encoded by bin_2_unicycler__1_189 or bin_2_unicycler__2_188 or bin_2_unicycler__30_10 or bin_2_unicycler__32_6 or bin_2_unicycler__3_237 or bin_2_unicycler__8_46 or bin_2_unicycler__8_47.
- Two linked disacharide tetrapeptide and tripeptide murein units (uncrosslinked, middle of chain) => N-Acetyl-D-glucosamine(anhydrous)N-Acetylmuramyl-tripeptide + N-Acetyl-D-glucosamine(anhydrous)N-Acetylmuramyl-tetrapeptide in the periplasm. Murein lytic transglycosylase (murein4p3p) (periplasm), encoded by bin_2_unicycler__12_15 or bin_2_unicycler__18_24 or bin_2_unicycler__2_7 or bin_2_unicycler__39_14 or bin_2_unicycler__6_99.

Genes: bin_2_unicycler__31_11, bin_2_unicycler__1_233, bin_2_unicycler__2_222, bin_2_unicycler__1_86, bin_2_unicycler__7_51, bin_2_unicycler__4_107, bin_2_unicycler__1_189, bin_2_unicycler__2_188, bin_2_unicycler__30_10, bin_2_unicycler__32_6, bin_2_unicycler__3_237, bin_2_unicycler__8_46, bin_2_unicycler__8_47, bin_2_unicycler__12_15, bin_2_unicycler__18_24, bin_2_unicycler__2_7, bin_2_unicycler__39_14, bin_2_unicycler__6_99, bin_2_unicycler__14_39